A KEGG organism pathway
Organism: Mannheimia haemolytica M42548 (Prokaryotes > Bacteria > other Gammaproteobacteria > Mannheimia)
Derived from the reference map by orthology, which does not show that the pathway is active here.

Reactions
* L-Tyrosine => L-Tyrosyl-tRNA(Tyr). ATP + L-Tyrosine + tRNA(Tyr) <=> AMP + Diphosphate + L-Tyrosyl-tRNA(Tyr) (R02918, EC 6.1.1.1). Catalysed by tyrosyl-tRNA synthetase: tyrS (MHH_c10400).
* L-Alanine => L-Alanyl-tRNA. ATP + L-Alanine + tRNA(Ala) <=> AMP + Diphosphate + L-Alanyl-tRNA (R03038, EC 6.1.1.7). Catalysed by alanyl-tRNA synthetase: alaS (MHH_c19120).
* L-Arginine => L-Arginyl-tRNA(Arg). ATP + L-Arginine + tRNA(Arg) <=> AMP + Diphosphate + L-Arginyl-tRNA(Arg) (R03646, EC 6.1.1.19). Catalysed by arginyl-tRNA synthetase: argS (MHH_c03110).
* L-Asparagine => L-Asparaginyl-tRNA(Asn). ATP + L-Asparagine + tRNA(Asn) <=> AMP + Diphosphate + L-Asparaginyl-tRNA(Asn) (R03648, EC 6.1.1.22). Catalysed by asparaginyl-tRNA synthetase: asnS (MHH_c21030).
* L-Cysteine => L-Cysteinyl-tRNA(Cys). ATP + L-Cysteine + tRNA(Cys) <=> AMP + Diphosphate + L-Cysteinyl-tRNA(Cys) (R03650, EC 6.1.1.16). Catalysed by cysteinyl-tRNA synthetase: cysS (MHH_c26960).
* L-Glutamine => Glutaminyl-tRNA. ATP + L-Glutamine + tRNA(Gln) <=> AMP + Diphosphate + Glutaminyl-tRNA (R03652, EC 6.1.1.18). Catalysed by glutaminyl-tRNA synthetase: glnS (MHH_c21110).
* Glycine => Glycyl-tRNA(Gly). ATP + Glycine + tRNA(Gly) <=> AMP + Diphosphate + Glycyl-tRNA(Gly) (R03654, EC 6.1.1.14). Catalysed by glycyl-tRNA synthetase alpha chain: glyQ (MHH_c07170); glycyl-tRNA synthetase beta chain: glyS (MHH_c07210).
* L-Histidine => L-Histidyl-tRNA(His). ATP + L-Histidine + tRNA(His) <=> AMP + Diphosphate + L-Histidyl-tRNA(His) (R03655, EC 6.1.1.21). Catalysed by histidyl-tRNA synthetase: hisS (MHH_c00040).
* L-Isoleucine => L-Isoleucyl-tRNA(Ile). ATP + L-Isoleucine + tRNA(Ile) <=> AMP + Diphosphate + L-Isoleucyl-tRNA(Ile) (R03656, EC 6.1.1.5). Catalysed by isoleucyl-tRNA synthetase: ileS (MHH_c10040).
* L-Leucine => L-Leucyl-tRNA. ATP + L-Leucine + tRNA(Leu) <=> AMP + Diphosphate + L-Leucyl-tRNA (R03657, EC 6.1.1.4). Catalysed by leucyl-tRNA synthetase: leuS (MHH_c15900).
* L-Lysine => L-Lysyl-tRNA. ATP + L-Lysine + tRNA(Lys) <=> AMP + Diphosphate + L-Lysyl-tRNA (R03658, EC 6.1.1.6). Catalysed by lysyl-tRNA synthetase, class II: lysS (MHH_c16540).
* L-Methionine => L-Methionyl-tRNA. ATP + L-Methionine + tRNA(Met) <=> AMP + Diphosphate + L-Methionyl-tRNA (R03659, EC 6.1.1.10). Catalysed by methionyl-tRNA synthetase: metG (MHH_c13830).
* L-Methionyl-tRNA + 10-Formyltetrahydrofolate <=> Tetrahydrofolate + N-Formylmethionyl-tRNA (R03940, EC 2.1.2.9). Catalysed by methionyl-tRNA formyltransferase: fmt (MHH_c04720).
* L-Phenylalanine => L-Phenylalanyl-tRNA(Phe). ATP + L-Phenylalanine + tRNA(Phe) <=> AMP + Diphosphate + L-Phenylalanyl-tRNA(Phe) (R03660, EC 6.1.1.20). Catalysed by phenylalanyl-tRNA synthetase alpha chain: pheS (MHH_c19420); phenylalanyl-tRNA synthetase beta chain: pheT (MHH_c19430).
* L-Proline => L-Prolyl-tRNA(Pro). ATP + L-Proline + tRNA(Pro) <=> AMP + Diphosphate + L-Prolyl-tRNA(Pro) (R03661, EC 6.1.1.15). Catalysed by prolyl-tRNA synthetase: proS (MHH_c05240).
* L-Serine => L-Seryl-tRNA(Ser). ATP + L-Serine + tRNA(Ser) <=> AMP + Diphosphate + L-Seryl-tRNA(Ser) (R03662, EC 6.1.1.11). Catalysed by seryl-tRNA synthetase: serS (MHH_c15930).
* L-Threonine => L-Threonyl-tRNA(Thr). ATP + L-Threonine + tRNA(Thr) <=> AMP + Diphosphate + L-Threonyl-tRNA(Thr) (R03663, EC 6.1.1.3). Catalysed by threonyl-tRNA synthetase: thrS (MHH_c28490).
* L-Tryptophan => L-Tryptophanyl-tRNA(Trp). ATP + L-Tryptophan + tRNA(Trp) <=> AMP + Diphosphate + L-Tryptophanyl-tRNA(Trp) (R03664, EC 6.1.1.2). Catalysed by tryptophanyl-tRNA synthetase: trpS (MHH_c02840).
* L-Valine => L-Valyl-tRNA(Val). ATP + L-Valine + tRNA(Val) <=> AMP + Diphosphate + L-Valyl-tRNA(Val) (R03665, EC 6.1.1.9). Catalysed by valyl-tRNA synthetase: valS (MHH_c01080).
* L-Aspartate => L-Aspartyl-tRNA(Asp). tRNA(Asp) + L-Aspartate + ATP <=> L-Aspartyl-tRNA(Asp) + Diphosphate + AMP (R05577, EC 6.1.1.12). Catalysed by aspartyl-tRNA synthetase: aspS (MHH_c11870).
* L-Glutamate => L-Glutamyl-tRNA(Glu). tRNA(Glu) + L-Glutamate + ATP <=> L-Glutamyl-tRNA(Glu) + Diphosphate + AMP (R05578, EC 6.1.1.17). Catalysed by glutamyl-tRNA synthetase: gltX (MHH_c00880).
* L-Serine => L-Seryl-tRNA(Sec). ATP + L-Serine + tRNA(Sec) <=> AMP + Diphosphate + L-Seryl-tRNA(Sec) (R08218, EC 6.1.1.11). Catalysed by seryl-tRNA synthetase: serS.
* L-Seryl-tRNA(Sec) => L-Selenocysteinyl-tRNA(Sec). L-Seryl-tRNA(Sec) + Selenophosphoric acid <=> L-Selenocysteinyl-tRNA(Sec) + Orthophosphate (R08219, EC 2.9.1.1). Catalysed by L-seryl-tRNA(Ser) seleniumtransferase: selA (MHH_c06070).

Other genes on the map
* trnA1 (MHH_c00870): tRNA-Ala [K14218]
* trnA2 (MHH_c03360): tRNA-Ala [K14218]
* trnA3 (MHH_c05140): tRNA-Ala [K14218]
* trnA4 (MHH_c26880): tRNA-Ala [K14218]
* trnR1 (MHH_c00950): tRNA-Arg [K14219]
* trnR2 (MHH_c00960): tRNA-Arg [K14219]
* trnR3 (MHH_c03410): tRNA-Arg [K14219]
* trnR4 (MHH_c17650): tRNA-Arg [K14219]
* trnR5 (MHH_c25500): tRNA-Arg [K14219]
* trnR6 (MHH_c25850): tRNA-Arg [K14219]
* trnN1 (MHH_c07020): tRNA-Asn [K14220]
* trnN2 (MHH_c07040): tRNA-Asn [K14220]
* trnN3 (MHH_c24860): tRNA-Asn [K14220]
* trnD1 (MHH_c04490): tRNA-Asp [K14221]
* trnD2 (MHH_c05100): tRNA-Asp [K14221]
* trnD3 (MHH_c12310): tRNA-Asp [K14221]
* trnC (MHH_c22010): tRNA-Cys [K14222]
* trnQ1 (MHH_c28710): tRNA-Gln [K14223]
* trnQ2 (MHH_c28720): tRNA-Gln [K14223]
* trnE1 (MHH_c03020): tRNA-Glu [K14224]
* trnE2 (MHH_c04530): tRNA-Glu [K14224]
* trnE3 (MHH_c10510): tRNA-Glu [K14224]
* trnG1 (MHH_c07450): tRNA-Gly [K14225]
* trnG2 (MHH_c10860): tRNA-Gly [K14225]
* trnG3 (MHH_c10880): tRNA-Gly [K14225]
* trnG4 (MHH_c22020): tRNA-Gly [K14225]
* trnH (MHH_c03400): tRNA-His [K14226]
* trnI1 (MHH_c03370): tRNA-Ile [K14227]
* trnI2 (MHH_c05150): tRNA-Ile [K14227]
* trnI3 (MHH_c26890): tRNA-Ile [K14227]
* trnL1 (MHH_c10870): tRNA-Leu [K14228]
* trnL2 (MHH_c23290): tRNA-Leu [K14228]
* trnL3 (MHH_c23690): tRNA-Leu [K14228]
* trnL4 (MHH_c28700): tRNA-Leu [K14228]
* trnK1 (MHH_c02870): tRNA-Lys [K14229]
* trnK2 (MHH_c02880): tRNA-Lys [K14229]
* trnK3 (MHH_c02890): tRNA-Lys [K14229]
* trnM1 (MHH_c19550): tRNA-Met [K14230]
* trnM2 (MHH_c21180): tRNA-Met [K14230]
* trnM3 (MHH_c23310): tRNA-Met [K14230]
* trnM4 (MHH_c28690): tRNA-Met [K14230]
* trnF1 (MHH_c07010): tRNA-Phe [K14231]
* trnF2 (MHH_c07030): tRNA-Phe [K14231]
* trnP1 (MHH_c03390): tRNA-Pro [K14232]
* trnP2 (MHH_c25490): tRNA-Pro [K14232]
* trnS1 (MHH_c00970): tRNA-Ser [K14233]
* trnS2 (MHH_c07280): tRNA-Ser [K14233]
* trnS3 (MHH_c07290): tRNA-Ser [K14233]
* trnS4 (MHH_c25220): tRNA-Ser [K14233]
* trnT1 (MHH_c04090): tRNA-Thr [K14234]
* trnT2 (MHH_c07430): tRNA-Thr [K14234]
* trnT3 (MHH_c07460): tRNA-Thr [K14234]
* trnW1 (MHH_c04480): tRNA-Trp [K14235]
* trnW2 (MHH_c17850): tRNA-Trp [K14235]
* trnY (MHH_c07440): tRNA-Tyr [K14236]
* trnV1 (MHH_c00900): tRNA-Val [K14237]
* trnV2 (MHH_c00910): tRNA-Val [K14237]
* trnV3 (MHH_c00920): tRNA-Val [K14237]
* trnV4 (MHH_c00930): tRNA-Val [K14237]
* trnV5 (MHH_c19040): tRNA-Val [K14237]
* trnU (MHH_c06060): tRNA-Sec [K14238]

The pathway described above: Aminoacyl-tRNA biosynthesis - Mannheimia haemolytica M42548
KEGG pathway mhx00970
Class: Genetic Information Processing > Translation
